One subsystem of KBase model GCF_000287355.1, a genome-scale metabolic model of secondary endosymbiont of Heteropsylla cubana: 52 reactions and 9 genes.
The model file names no subsystems; reactions are grouped by the subsystem or pathway that their identifiers have in BiGG, VMH, KEGG or MetaCyc, so a group may be only a fragment of its pathway.

1. sn-Glycerol-3-phosphate:NADP+ 2-oxidoreductase, EC 1.1.1.94
   NADP + Glycerol-3-phosphate ⇌ NADPH + H+ + Glycerone-phosphate  (cytosol)
   Genes: A35E_RS00390

2. sn-Glycerol-3-phosphate:NAD+ 2-oxidoreductase, EC 1.1.1.8, 1.1.1.94
   NAD + Glycerol-3-phosphate ⇌ NADH + H+ + Glycerone-phosphate  (cytosol)
   Genes: A35E_RS00390

3. glycerol-3-phosphate acyltransferase (C18:0), EC 2.3.1.15
   H+ + Glycerol-3-phosphate + Octadecanoyl-ACP → ACP + 1-octadecanoyl-sn-glycerol 3-phosphate  (cytosol)
   Genes: A35E_RS02955 or A35E_RS02710

4. 1-octadecanoyl-sn-glycerol 3-phosphate O-acyltransferase (n-C18:0), EC 2.3.1.51
   2 H+ + Octadecanoyl-ACP + 1-octadecanoyl-sn-glycerol 3-phosphate → ACP + 1,2-dioctadecanoyl-sn-glycerol 3-phosphate  (cytosol)
   Genes: A35E_RS02255

5. CDP-diacylglycerol synthetase (n-C18:0), EC 2.7.7.41
   CTP + 1,2-dioctadecanoyl-sn-glycerol 3-phosphate ⇌ PPi + H+ + CDP-1,2-dioctadecanoylglycerol  (cytosol)
   Genes: A35E_RS02380

6. Phosphatidylserine syntase (n-C18:0), EC 2.7.8.8
   L-Serine + CDP-1,2-dioctadecanoylglycerol → CMP + 2 H+ + phosphatidylserine dioctadecanoyl  (cytosol)
   Genes: A35E_RS01285

7. Phosphatidylserine decarboxylase (n-C18:0), EC 4.1.1.65
   2 H+ + phosphatidylserine dioctadecanoyl ⇌ CO2 + phosphatidylethanolamine dioctadecanoyl  (cytosol)
   Genes: A35E_RS00680

8. Phosphatidylglycerol synthase (n-C18:0), EC 2.7.8.5
   Glycerol-3-phosphate + CDP-1,2-dioctadecanoylglycerol ⇌ CMP + Phosphatidylglycerophosphate dioctadecanoyl  (cytosol)
   Genes: A35E_RS02755

9. phosphatidylglycerol phosphate phosphatase (n-C18:0), EC 3.1.3.27
   H2O + Phosphatidylglycerophosphate dioctadecanoyl → Phosphate + H+ + Phosphatidylglycerol dioctadecanoyl  (cytosol)
   Genes: A35E_RS01200

10. glycerol-3-phosphate acyltransferase (C12:0), EC 2.3.1.15
   Glycerol-3-phosphate + Dodecanoyl-ACP → ACP + 1-dodecanoyl-sn-glycerol 3-phosphate  (cytosol)
   Genes: A35E_RS02955 or A35E_RS02710

11. 1-tetradecanoyl-sn-glycerol 3-phosphate O-acyltransferase (n-C12:0), EC 2.3.1.51
   H+ + Dodecanoyl-ACP + 1-dodecanoyl-sn-glycerol 3-phosphate → ACP + 1,2-didodecanoyl-sn-glycerol 3-phosphate  (cytosol)
   Genes: A35E_RS02255

12. CDP-diacylglycerol synthetase (n-C12:0), EC 2.7.7.41
   CTP + 1,2-didodecanoyl-sn-glycerol 3-phosphate ⇌ PPi + H+ + CDP-1,2-didodecanoylglycerol  (cytosol)
   Genes: A35E_RS02380

13. Phosphatidylserine syntase (n-C12:0), EC 2.7.8.8
   L-Serine + CDP-1,2-didodecanoylglycerol → CMP + 2 H+ + phosphatidylserine didodecanoyl  (cytosol)
   Genes: A35E_RS01285

14. Phosphatidylserine decarboxylase (n-C12:0), EC 4.1.1.65
   2 H+ + phosphatidylserine didodecanoyl ⇌ CO2 + phosphatidylethanolamine didodecanoyl  (cytosol)
   Genes: A35E_RS00680

15. Phosphatidylglycerol synthase (n-C12:0), EC 2.7.8.5
   Glycerol-3-phosphate + CDP-1,2-didodecanoylglycerol ⇌ CMP + Phosphatidylglycerophosphate didodecanoyl  (cytosol)
   Genes: A35E_RS02755

16. phosphatidylglycerol phosphate phosphatase (n-C14:0), EC 3.1.3.27
   H2O + Phosphatidylglycerophosphate didodecanoyl → Phosphate + H+ + Phosphatidylglycerol didodecanoyl  (cytosol)
   Genes: A35E_RS01200

17. glycerol-3-phosphate acyltransferase (C14:0), EC 2.3.1.15
   Glycerol-3-phosphate + Myristoyl-ACP → ACP + 1-tetradecanoyl-sn-glycerol 3-phosphate  (cytosol)
   Genes: A35E_RS02955 or A35E_RS02710

18. 1-tetradecanoyl-sn-glycerol 3-phosphate O-acyltransferase (n-C14:0), EC 2.3.1.51
   H+ + Myristoyl-ACP + 1-tetradecanoyl-sn-glycerol 3-phosphate → ACP + 1,2-ditetradecanoyl-sn-glycerol 3-phosphate  (cytosol)
   Genes: A35E_RS02255

19. CDP-diacylglycerol synthetase (n-C14:0), EC 2.7.7.41
   CTP + 1,2-ditetradecanoyl-sn-glycerol 3-phosphate ⇌ PPi + H+ + CDP-1,2-ditetradecanoylglycerol  (cytosol)
   Genes: A35E_RS02380

20. Phosphatidylserine syntase (n-C14:0), EC 2.7.8.8
   L-Serine + CDP-1,2-ditetradecanoylglycerol → CMP + 2 H+ + phosphatidylserine ditetradecanoyl  (cytosol)
   Genes: A35E_RS01285

21. Phosphatidylserine decarboxylase (n-C14:0), EC 4.1.1.65
   2 H+ + phosphatidylserine ditetradecanoyl ⇌ CO2 + phosphatidylethanolamine ditetradecanoyl  (cytosol)
   Genes: A35E_RS00680

22. Phosphatidylglycerol synthase (n-C14:0), EC 2.7.8.5
   Glycerol-3-phosphate + CDP-1,2-ditetradecanoylglycerol ⇌ CMP + Phosphatidylglycerophosphate ditetradecanoyl  (cytosol)
   Genes: A35E_RS02755

23. phosphatidylglycerol phosphate phosphatase (n-C14:0), EC 3.1.3.27
   H2O + Phosphatidylglycerophosphate ditetradecanoyl → Phosphate + H+ + Phosphatidylglycerol ditetradecanoyl  (cytosol)
   Genes: A35E_RS01200

24. glycerol-3-phosphate acyltransferase (C18:1), EC 2.3.1.15
   2 H+ + Glycerol-3-phosphate + Octadecenoyl-ACP → ACP + 1-octadec-11-enoyl-sn-glycerol 3-phosphate  (cytosol)
   Genes: A35E_RS02955 or A35E_RS02710

25. 1-octadec-7-enoyl-sn-glycerol 3-phosphate O-acyltransferase (n-C18:1), EC 2.3.1.51
   H+ + Octadecenoyl-ACP + 1-octadec-11-enoyl-sn-glycerol 3-phosphate → ACP + 1,2-dioctadec-11-enoyl-sn-glycerol 3-phosphate  (cytosol)
   Genes: A35E_RS02255

26. CDP-diacylglycerol synthetase (n-C18:1), EC 2.7.7.41
   CTP + 1,2-dioctadec-11-enoyl-sn-glycerol 3-phosphate ⇌ PPi + H+ + CDP-1,2-dioctadec-11-enoylglycerol  (cytosol)
   Genes: A35E_RS02380

27. Phosphatidylglycerol synthase (n-C18:1), EC 2.7.8.5
   Glycerol-3-phosphate + CDP-1,2-dioctadec-11-enoylglycerol ⇌ CMP + Phosphatidylglycerophosphate dioctadec-11-enoyl  (cytosol)
   Genes: A35E_RS02755

28. phosphatidylglycerol phosphate phosphatase (n-C18:1), EC 3.1.3.27
   H2O + Phosphatidylglycerophosphate dioctadec-11-enoyl → Phosphate + H+ + Phosphatidylglycerol dioctadec-11-enoyl  (cytosol)
   Genes: A35E_RS01200

29. Phosphatidylserine syntase (n-C18:1), EC 2.7.8.8
   L-Serine + CDP-1,2-dioctadec-11-enoylglycerol → CMP + 2 H+ + phosphatidylserine dioctadec-11-enoyl  (cytosol)
   Genes: A35E_RS01285

30. Phosphatidylserine decarboxylase (n-C18:1), EC 4.1.1.65
   2 H+ + phosphatidylserine dioctadec-11-enoyl ⇌ CO2 + phosphatidylethanolamine dioctadec-11-enoyl  (cytosol)
   Genes: A35E_RS00680

31. glycerol-3-phosphate acyltransferase (C14:1), EC 2.3.1.15
   2 H+ + Glycerol-3-phosphate + Tetradecenoyl-ACP → ACP + 1-tetradec-7-enoyl-sn-glycerol 3-phosphate  (cytosol)
   Genes: A35E_RS02955 or A35E_RS02710

32. 1-tetradec-7-enoyl-sn-glycerol 3-phosphate O-acyltransferase (n-C14:1), EC 2.3.1.51
   H+ + Tetradecenoyl-ACP + 1-tetradec-7-enoyl-sn-glycerol 3-phosphate → ACP + 1,2-ditetradec-7-enoyl-sn-glycerol 3-phosphate  (cytosol)
   Genes: A35E_RS02255

33. CDP-diacylglycerol synthetase (n-C14:1), EC 2.7.7.41
   CTP + 1,2-ditetradec-7-enoyl-sn-glycerol 3-phosphate ⇌ PPi + H+ + CDP-1,2-ditetradec-7-enoylglycerol  (cytosol)
   Genes: A35E_RS02380

34. Phosphatidylglycerol synthase (n-C14:1), EC 2.7.8.5
   Glycerol-3-phosphate + CDP-1,2-ditetradec-7-enoylglycerol ⇌ CMP + Phosphatidylglycerophosphate ditetradec-7-enoyl  (cytosol)
   Genes: A35E_RS02755

35. phosphatidylglycerol phosphate phosphatase (n-C14:1), EC 3.1.3.27
   H2O + Phosphatidylglycerophosphate ditetradec-7-enoyl → Phosphate + H+ + Phosphatidylglycerol ditetradec-7-enoyl  (cytosol)
   Genes: A35E_RS01200

36. Phosphatidylserine syntase (n-C14:1), EC 2.7.8.8
   L-Serine + CDP-1,2-ditetradec-7-enoylglycerol → CMP + 2 H+ + phosphatidylserine ditetradec-7-enoyl  (cytosol)
   Genes: A35E_RS01285

37. Phosphatidylserine decarboxylase (n-C14:1), EC 4.1.1.65
   2 H+ + phosphatidylserine ditetradec-7-enoyl ⇌ CO2 + phosphatidylethanolamine ditetradec-7-enoyl  (cytosol)
   Genes: A35E_RS00680

38. glycerol-3-phosphate acyltransferase (C16:1), EC 2.3.1.15
   2 H+ + Glycerol-3-phosphate + Hexadecenoyl-ACP → ACP + 1-hexadec-9-enoyl-sn-glycerol 3-phosphate  (cytosol)
   Genes: A35E_RS02955 or A35E_RS02710

39. 1-hexadec-7-enoyl-sn-glycerol 3-phosphate O-acyltransferase (n-C16:1), EC 2.3.1.51
   H+ + Hexadecenoyl-ACP + 1-hexadec-9-enoyl-sn-glycerol 3-phosphate → ACP + 1,2-dihexadec-9-enoyl-sn-glycerol 3-phosphate  (cytosol)
   Genes: A35E_RS02255

40. CDP-diacylglycerol synthetase (n-C16:1), EC 2.7.7.41
   CTP + 1,2-dihexadec-9-enoyl-sn-glycerol 3-phosphate ⇌ PPi + H+ + CDP-1,2-dihexadec-9-enoylglycerol  (cytosol)
   Genes: A35E_RS02380

41. Phosphatidylserine syntase (n-C16:1), EC 2.7.8.8
   L-Serine + CDP-1,2-dihexadec-9-enoylglycerol → CMP + 2 H+ + phosphatidylserine dihexadec-9-enoyl  (cytosol)
   Genes: A35E_RS01285

42. Phosphatidylserine decarboxylase (n-C16:1), EC 4.1.1.65
   2 H+ + phosphatidylserine dihexadec-9-enoyl ⇌ CO2 + phosphatidylethanolamine dihexadec-9enoyl  (cytosol)
   Genes: A35E_RS00680

43. Phosphatidylglycerol synthase (n-C16:1), EC 2.7.8.5
   Glycerol-3-phosphate + CDP-1,2-dihexadec-9-enoylglycerol ⇌ CMP + Phosphatidylglycerophosphate dihexadec-9-enoyl  (cytosol)
   Genes: A35E_RS02755

44. phosphatidylglycerol phosphate phosphatase (n-C16:1), EC 3.1.3.27
   H2O + Phosphatidylglycerophosphate dihexadec-9-enoyl → Phosphate + H+ + Phosphatidylglycerol dihexadec-9-enoyl  (cytosol)
   Genes: A35E_RS01200

45. glycerol-3-phosphate acyltransferase (C16:0), EC 2.3.1.15
   2 H+ + Glycerol-3-phosphate + Palmitoyl-ACP → ACP + 1-hexadecanoyl-sn-glycerol 3-phosphate  (cytosol)
   Genes: A35E_RS02955 or A35E_RS02710

46. 1-hexadecanoyl-sn-glycerol 3-phosphate O-acyltransferase (n-C16:0), EC 2.3.1.51
   H+ + Palmitoyl-ACP + 1-hexadecanoyl-sn-glycerol 3-phosphate → ACP + 1,2-dihexadecanoyl-sn-glycerol 3-phosphate  (cytosol)
   Genes: A35E_RS02255

47. CDP-diacylglycerol synthetase (n-C16:0), EC 2.7.7.41
   CTP + 1,2-dihexadecanoyl-sn-glycerol 3-phosphate ⇌ PPi + H+ + CDP-1,2-dihexadecanoylglycerol  (cytosol)
   Genes: A35E_RS02380

48. Phosphatidylglycerol synthase (n-C16:0), EC 2.7.8.5
   Glycerol-3-phosphate + CDP-1,2-dihexadecanoylglycerol ⇌ CMP + Phosphatidylglycerophosphate dihexadecanoyl  (cytosol)
   Genes: A35E_RS02755

49. phosphatidylglycerol phosphate phosphatase (n-C16:0), EC 3.1.3.27
   H2O + Phosphatidylglycerophosphate dihexadecanoyl → Phosphate + H+ + Phosphatidylglycerol dihexadecanoyl  (cytosol)
   Genes: A35E_RS01200

50. Phosphatidylserine syntase (n-C16:0), EC 2.7.8.8
   L-Serine + CDP-1,2-dihexadecanoylglycerol → CMP + 2 H+ + phosphatidylserine dihexadecanoyl  (cytosol)
   Genes: A35E_RS01285

51. Phosphatidylserine decarboxylase (n-C16:0), EC 4.1.1.65
   2 H+ + phosphatidylserine dihexadecanoyl ⇌ CO2 + phosphatidylethanolamine dihexadecanoyl  (cytosol)
   Genes: A35E_RS00680

52. sn-Glycerol-3-phosphate:(acceptor) 2-oxidoreductase, EC 1.1.5.3, 1.1.99.5
   FAD + H+ + Glycerol-3-phosphate → Glycerone-phosphate + FADH2  (cytosol)

Genes: A35E_RS02255, A35E_RS02380, A35E_RS01285, A35E_RS00680, A35E_RS01200, A35E_RS00390, A35E_RS02955, A35E_RS02710, A35E_RS02755

Subsystem: Glycerophospholipid metabolism